Phenylalanine, tyrosine and tryptophan biosynthesis - Dechloromonas sp. TW-R-39-2
KEGG pathway dech00400
Organism: Dechloromonas sp. TW-R-39-2 (Prokaryotes > Bacteria > Betaproteobacteria > Dechloromonas)
Derived from the reference map by orthology, which does not show that the pathway is active here.
Class: Metabolism > Amino acid metabolism

[Shikimate pathway, phosphoenolpyruvate + erythrose-4P => chorismate (module M00022, complete in this genome)]
(1) Phosphoenolpyruvate + D-Erythrose 4-phosphate => 2-Dehydro-3-deoxy-D-arabino-heptonate 7-phosphate. Phosphoenolpyruvate + D-Erythrose 4-phosphate + H2O <=> 2-Dehydro-3-deoxy-D-arabino-heptonate 7-phosphate + Orthophosphate (R01826, EC 2.5.1.54). Catalysed by 3-deoxy-7-phosphoheptulonate synthase: aroG (GBK02_05695), GBK02_09760.
(2) 2-Dehydro-3-deoxy-D-arabino-heptonate 7-phosphate => 3-Dehydroquinate. 2-Dehydro-3-deoxy-D-arabino-heptonate 7-phosphate <=> 3-Dehydroquinate + Orthophosphate (R03083, EC 4.2.3.4). Catalysed by 3-dehydroquinate synthase: aroB (GBK02_03295).
(3) 3-Dehydroquinate <=> 3-Dehydroshikimate. 3-Dehydroquinate <=> 3-Dehydroshikimate + H2O (R03084, EC 4.2.1.10). Catalysed by 3-dehydroquinate dehydratase II: aroQ (GBK02_00720).
(4) 3-Dehydroshikimate <=> Shikimate. Shikimate + NADP+ <=> 3-Dehydroshikimate + NADPH + H+ (R02413, EC 1.1.1.25). Catalysed by shikimate dehydrogenase: aroE (GBK02_00575).
(5) Shikimate => Shikimate 3-phosphate. ATP + Shikimate <=> ADP + Shikimate 3-phosphate (R02412, EC 2.7.1.71). Catalysed by shikimate kinase: GBK02_03290.
(6) Shikimate 3-phosphate <=> 5-O-(1-Carboxyvinyl)-3-phosphoshikimate. Phosphoenolpyruvate + Shikimate 3-phosphate <=> Orthophosphate + 5-O-(1-Carboxyvinyl)-3-phosphoshikimate (R03460, EC 2.5.1.19). Catalysed by 3-phosphoshikimate 1-carboxyvinyltransferase: GBK02_12425.
(7) 5-O-(1-Carboxyvinyl)-3-phosphoshikimate => Chorismate. 5-O-(1-Carboxyvinyl)-3-phosphoshikimate <=> Chorismate + Orthophosphate (R01714, EC 4.2.3.5). Catalysed by chorismate synthase: aroC (GBK02_13755).

[Tryptophan biosynthesis, chorismate => tryptophan (module M00023, complete in this genome)]
(1) Chorismate => Anthranilate. Chorismate + Ammonia <=> Anthranilate + Pyruvate + H2O (R00985, EC 4.1.3.27). Catalysed by anthranilate synthase component I: GBK02_15355; anthranilate synthase component II: GBK02_15300. Alternatively: Chorismate + L-Glutamine <=> Anthranilate + Pyruvate + L-Glutamate (R00986, EC 4.1.3.27). Catalysed by anthranilate synthase component I: GBK02_15355; anthranilate synthase component II: GBK02_15300.
(2) Anthranilate <=> N-(5-Phospho-D-ribosyl)anthranilate. N-(5-Phospho-D-ribosyl)anthranilate + Diphosphate <=> Anthranilate + 5-Phospho-alpha-D-ribose 1-diphosphate (R01073, EC 2.4.2.18). Catalysed by anthranilate phosphoribosyltransferase: trpD (GBK02_15295).
(3) N-(5-Phospho-D-ribosyl)anthranilate <=> 1-(2-Carboxyphenylamino)-1-deoxy-D-ribulose 5-phosphate (R03509, EC 5.3.1.24). Catalysed by phosphoribosylanthranilate isomerase: GBK02_13700.
(4) 1-(2-Carboxyphenylamino)-1-deoxy-D-ribulose 5-phosphate <=> Indoleglycerol phosphate. 1-(2-Carboxyphenylamino)-1-deoxy-D-ribulose 5-phosphate <=> Indoleglycerol phosphate + CO2 + H2O (R03508, EC 4.1.1.48). Catalysed by indole-3-glycerol phosphate synthase: trpC (GBK02_15290).
(5) Indoleglycerol phosphate <=> L-Tryptophan. L-Serine + Indoleglycerol phosphate <=> L-Tryptophan + D-Glyceraldehyde 3-phosphate + H2O (R02722, EC 4.2.1.20). Catalysed by tryptophan synthase alpha chain: GBK02_13690; tryptophan synthase beta chain: trpB (GBK02_13695); tryptophan synthase beta chain: GBK02_16425.

[Phenylalanine biosynthesis, chorismate => phenylpyruvate => phenylalanine (module M00024, complete in this genome)]
(1) Chorismate <=> Prephenate (R01715, EC 5.4.99.5). Catalysed by chorismate mutase / prephenate dehydratase: pheA (GBK02_12595).
(2) Prephenate => Phenylpyruvate. Prephenate <=> Phenylpyruvate + H2O + CO2 (R01373, EC 4.2.1.51). Catalysed by chorismate mutase / prephenate dehydratase: pheA.
(3) Phenylpyruvate <=> L-Phenylalanine. L-Phenylalanine + 2-Oxoglutarate <=> Phenylpyruvate + L-Glutamate (R00694, EC 2.6.1.57, 2.6.1.9). Catalysed by histidinol-phosphate aminotransferase: GBK02_12590, GBK02_14945; aromatic-amino-acid transaminase: GBK02_09940.

[Tyrosine biosynthesis, chorismate => HPP => tyrosine (module M00025, complete in this genome)]
(1) Chorismate <=> Prephenate. Reaction R01715 (pheA), as in step 1 of module M00024.
(2) Prephenate <=> 3-(4-Hydroxyphenyl)pyruvate. Prephenate + NAD+ <=> 3-(4-Hydroxyphenyl)pyruvate + CO2 + NADH + H+ (R01728, EC 1.3.1.12). Catalysed by prephenate dehydrogenase: GBK02_12585.
(3) 3-(4-Hydroxyphenyl)pyruvate <=> L-Tyrosine. L-Tyrosine + 2-Oxoglutarate <=> 3-(4-Hydroxyphenyl)pyruvate + L-Glutamate (R00734, EC 2.6.1.57, 2.6.1.9). Catalysed by histidinol-phosphate aminotransferase: GBK02_12590, GBK02_14945; aromatic-amino-acid transaminase: GBK02_09940.

[Further reactions]
* Prephenate => L-Arogenate. Oxaloacetate + L-Arogenate <=> L-Aspartate + Prephenate (R01731, EC 2.6.1.57). Catalysed by aromatic-amino-acid transaminase: GBK02_09940.
* L-Arogenate => L-Phenylalanine. L-Arogenate <=> L-Phenylalanine + H2O + CO2 (R00691, EC 4.2.1.51). Catalysed by chorismate mutase / prephenate dehydratase: pheA.
* Chorismate => 3-Hydroxybenzoate. Chorismate <=> 3-Hydroxybenzoate + Pyruvate (R10597, EC 4.1.3.45). Catalysed by chorismate lyase / 3-hydroxybenzoate synthase: GBK02_01770.
* Indoleglycerol phosphate <=> Indole. Indoleglycerol phosphate <=> Indole + D-Glyceraldehyde 3-phosphate (R02340, EC 4.2.1.20). Catalysed by tryptophan synthase alpha chain: GBK02_13690; tryptophan synthase beta chain: trpB; tryptophan synthase beta chain: GBK02_16425.
* Indole => L-Tryptophan. L-Serine + Indole <=> L-Tryptophan + H2O (R00674, EC 4.2.1.20). Catalysed by tryptophan synthase alpha chain: GBK02_13690; tryptophan synthase beta chain: trpB; tryptophan synthase beta chain: GBK02_16425.

[Modules complete in this genome]
* Shikimate pathway, phosphoenolpyruvate + erythrose-4P => chorismate (M00022)
* Tryptophan biosynthesis, chorismate => tryptophan (M00023)
* Phenylalanine biosynthesis, chorismate => phenylpyruvate => phenylalanine (M00024)
* Tyrosine biosynthesis, chorismate => HPP => tyrosine (M00025)
